Path2Models BMID000000140495: Thiamine metabolism
Organism: Synechococcus sp. (strain ATCC 27144 / PCC 6301 / SAUG 1402/1)
12 reactions and 13 genes.
The model assigns no subsystems; reactions are grouped by the KEGG pathway of their KEGG reaction, so a group may be only a fragment of its pathway. Arrows are two-way because the pipeline did not curate directions.

- H2O + Thiamine ⇌ H(+) + 4-amino-5-hydroxymethyl-2-methylpyrimidine + 5-(2-hydroxyethyl)-4-methylthiazole in the intracellular. Thiamin hydrolase (EC 3.5.99.2), encoded by syc0455_d. KEGG R02133.
- 4-amino-5-hydroxymethyl-2-methylpyrimidine ⇌ 5-amino-1-(5-phosphonato-D-ribosyl)imidazol-3-ium in the intracellular. R03472, encoded by syc0453_d. KEGG R03472.
- H(+) + ADP + 4-amino-2-methyl-5-phosphonatomethylpyrimidine(2-) ⇌ ATP + 4-amino-5-hydroxymethyl-2-methylpyrimidine in the intracellular. ATP:4-amino-5-hydroxymethyl-2-methylpyrimidine 5-phosphotransferase (EC 2.7.1.49), encoded by syc1726_c or MetaCyc_GCDQ_1773_MONOMER. KEGG R03471.
- H(+) + ADP + 4-methyl-5-(2-phosphonatooxyethyl)thiazole(2-) ⇌ ATP + 5-(2-hydroxyethyl)-4-methylthiazole in the intracellular. ATP:4-methyl-5-(2-hydroxyethyl)-thiazole 2-phosphotransferase (EC 2.7.1.50), encoded by MetaCyc_GCDQ_500_MONOMER. KEGG R04448.
- 2-iminoacetate ⇌ glycine in the intracellular. glycine oxidase (EC 1.4.3.19), encoded by syc1699_c. KEGG R07463.
- L-cysteine zwitterion + [Enzyme]-cysteine ⇌ L-alanine zwitterion + [Enzyme]-S-sulfanylcysteine in the intracellular. L-cysteine:[ThiI] sulfurtransferase (EC 2.8.1.7), encoded by syc1552_c or syc2353_c. KEGG R07460.
- 2-Methyl-4-amino-5-hydroxymethylpyrimidine diphosphate + ADP ⇌ ATP + 4-amino-2-methyl-5-phosphonatomethylpyrimidine(2-) in the intracellular. ATP:4-amino-2-methyl-5-phosphomethylpyrimidine phosphotransferase (EC 2.7.4.7), encoded by syc1726_c or MetaCyc_GCDQ_1773_MONOMER. KEGG R04509.
- H(+) + 2-Methyl-4-amino-5-hydroxymethylpyrimidine diphosphate + 4-methyl-5-(2-phosphonatooxyethyl)thiazole(2-) ⇌ diphosphate(3-) + thiamine(1+) monophosphate(2-) in the intracellular. 2-methyl-4-amino-5-hydroxymethylpyrimidine-diphosphate:4-methyl-5-(2-phosphoethyl)-thiazole 2-methyl-4-aminopyridine-5-methenyltransferase (EC 2.5.1.3), encoded by syc0491_c or MetaCyc_GCDQ_500_MONOMER. KEGG R03223.
- ATP + thiamine(1+) monophosphate(2-) ⇌ ADP + Thiamine diphosphate in the intracellular. ATP:thiamin-phosphate phosphotransferase (EC 2.7.4.16), encoded by syc1543_c or MetaCyc_GCDQ_1583_MONOMER. KEGG R00617.
- H2O + Thiamine diphosphate ⇌ H(+) + thiamine(1+) monophosphate(2-) + phosphate in the intracellular. Thiamin diphosphate phosphohydrolase (EC 3.6.1.15), encoded by syc1543_c. KEGG R00615.
- H(+) + pyruvate + D-glyceraldehyde 3-phosphate ⇌ CO(2) + 1-deoxy-D-xylulose 5-phosphate(2-) in the intracellular. 1-Deoxy-D-xylulose-5-phosphate pyruvate-lyase (carboxylating) (EC 2.2.1.7), encoded by syc1087_c or MetaCyc_GCDQ_1112_MONOMER. KEGG R05636.
- 2-(2-carboxy-4-methylthiazol-5-yl)ethyl phosphate ⇌ (R,Z)- 2-(2-carboxy-4-methylthiazol-5(2H)-ylidene)ethyl phosphate in the intracellular. 2-(2-carboxy-4-methylthiazol-5-yl)ethyl phosphate isomerase (EC 5.3.99.10), no gene assigned. KEGG R09977.

Genes: syc1543_c, MetaCyc_GCDQ_1583_MONOMER, syc0455_d, syc1699_c, syc1552_c, syc2353_c, syc0453_d, syc1726_c, MetaCyc_GCDQ_1773_MONOMER, syc0491_c, MetaCyc_GCDQ_500_MONOMER, syc1087_c, MetaCyc_GCDQ_1112_MONOMER